A KEGG organism pathway
Organism: Listeria monocytogenes NE dc2014 (Prokaryotes > Bacteria > Bacilli > Listeria) (part 3 of 6)
Projected from a reference pathway through KEGG orthologs, so not all of it need apply to this organism.

## Reaction sequence 29
  Alternative to steps 3-4: Acetyl-CoA + Malonyl-[acyl-carrier protein] <=> Acetoacetyl-[acp]. Acetyl-CoA + Malonyl-[acyl-carrier protein] <=> Acetoacetyl-[acp] + CoA + CO2 (R10707, EC 2.3.1.180). Catalysed by 3-oxoacyl-[acyl-carrier-protein] synthase III: CQ02_11430.

## Reaction sequence 30
(1) Pyruvate + Thiamin diphosphate => 2-(alpha-Hydroxyethyl)thiamine diphosphate. Pyruvate + Thiamin diphosphate <=> 2-(alpha-Hydroxyethyl)thiamine diphosphate + CO2 (R00014, EC 1.2.4.1, 2.2.1.6). Catalysed by pyruvate dehydrogenase E1 component subunit alpha: CQ02_05485; pyruvate dehydrogenase E1 component subunit beta: CQ02_05490; acetolactate synthase I/II/III large subunit: CQ02_10245, CQ02_10360; acetolactate synthase I/III small subunit: CQ02_10250.
(2) 2-(alpha-Hydroxyethyl)thiamine diphosphate + Enzyme N6-(lipoyl)lysine <=> [Dihydrolipoyllysine-residue acetyltransferase] S-acetyldihydrolipoyllysine + Thiamin diphosphate (R03270, EC 1.2.4.1). Catalysed by pyruvate dehydrogenase E1 component subunit alpha: CQ02_05485; pyruvate dehydrogenase E1 component subunit beta: CQ02_05490.
(3) [Dihydrolipoyllysine-residue acetyltransferase] S-acetyldihydrolipoyllysine => Acetyl-CoA + Enzyme N6-(dihydrolipoyl)lysine. Acetyl-CoA + Enzyme N6-(dihydrolipoyl)lysine <=> CoA + [Dihydrolipoyllysine-residue acetyltransferase] S-acetyldihydrolipoyllysine (R02569, EC 2.3.1.12). Catalysed by pyruvate dehydrogenase E2 component (dihydrolipoyllysine-residue acetyltransferase): CQ02_05495.
  Alternative to steps 1-3: Pyruvate <=> Acetyl-CoA. Pyruvate + CoA + NAD+ <=> Acetyl-CoA + CO2 + NADH + H+ (R00209, EC 1.2.1.104). Catalysed by pyruvate dehydrogenase E1 component subunit alpha: CQ02_05485; pyruvate dehydrogenase E1 component subunit beta: CQ02_05490; dihydrolipoyl dehydrogenase: CQ02_07045; pyruvate dehydrogenase E2 component (dihydrolipoyllysine-residue acetyltransferase): CQ02_05495. Alternatively: 2 Reduced ferredoxin + Acetyl-CoA + CO2 + 2 H+ <=> 2 Oxidized ferredoxin + Pyruvate + CoA (R01196, EC 1.2.7.1). Catalysed by pyruvate-ferredoxin/flavodoxin oxidoreductase: CQ02_04325. Alternatively: Pyruvate + CoA + Oxidized flavodoxin <=> Acetyl-CoA + CO2 + Reduced flavodoxin (R10866, EC 1.2.8.1). Catalysed by pyruvate-ferredoxin/flavodoxin oxidoreductase: CQ02_04325.
(4) Enzyme N6-(dihydrolipoyl)lysine <=> Enzyme N6-(lipoyl)lysine. Enzyme N6-(dihydrolipoyl)lysine + NAD+ <=> Enzyme N6-(lipoyl)lysine + NADH + H+ (R07618, EC 1.8.1.4). Catalysed by dihydrolipoyl dehydrogenase: CQ02_07045.

## Reaction sequence 31
(1) 5-(2-Hydroxyethyl)-4-methylthiazole <=> 4-Methyl-5-(2-phosphooxyethyl)thiazole. ATP + 5-(2-Hydroxyethyl)-4-methylthiazole <=> ADP + 4-Methyl-5-(2-phosphooxyethyl)thiazole (R04448, EC 2.7.1.50). Catalysed by hydroxyethylthiazole kinase: CQ02_01750.
(2) New starting compound: 4-Amino-5-hydroxymethyl-2-methylpyrimidine <=> 4-Amino-2-methyl-5-(phosphooxymethyl)pyrimidine. ATP + 4-Amino-5-hydroxymethyl-2-methylpyrimidine <=> ADP + 4-Amino-2-methyl-5-(phosphooxymethyl)pyrimidine (R03471, EC 2.7.1.49). Catalysed by hydroxymethylpyrimidine/phosphomethylpyrimidine kinase: CQ02_01755.
(3) 4-Amino-2-methyl-5-(phosphooxymethyl)pyrimidine <=> 4-Amino-5-hydroxymethyl-2-methylpyrimidine diphosphate. ATP + 4-Amino-2-methyl-5-(phosphooxymethyl)pyrimidine <=> ADP + 4-Amino-5-hydroxymethyl-2-methylpyrimidine diphosphate (R04509, EC 2.7.4.7). Catalysed by hydroxymethylpyrimidine/phosphomethylpyrimidine kinase: CQ02_01755.
(4) 4-Amino-5-hydroxymethyl-2-methylpyrimidine diphosphate + 4-Methyl-5-(2-phosphooxyethyl)thiazole <=> Thiamin monophosphate. 4-Amino-5-hydroxymethyl-2-methylpyrimidine diphosphate + 4-Methyl-5-(2-phosphooxyethyl)thiazole <=> Diphosphate + Thiamin monophosphate (R03223, EC 2.5.1.3). Catalysed by thiamine-phosphate pyrophosphorylase: CQ02_01760.

## Reaction sequence 32
(1) Dimethylallyl diphosphate + Isopentenyl diphosphate <=> Geranyl diphosphate. Dimethylallyl diphosphate + Isopentenyl diphosphate <=> Diphosphate + Geranyl diphosphate (R01658, EC 2.5.1.1). Catalysed by geranylgeranyl diphosphate synthase, type II: CQ02_07005.
(2) Geranyl diphosphate + Isopentenyl diphosphate <=> trans,trans-Farnesyl diphosphate. Geranyl diphosphate + Isopentenyl diphosphate <=> Diphosphate + trans,trans-Farnesyl diphosphate (R02003, EC 2.5.1.10). Catalysed by geranylgeranyl diphosphate synthase, type II: CQ02_07005.
(3) trans,trans-Farnesyl diphosphate + Isopentenyl diphosphate <=> Geranylgeranyl diphosphate. trans,trans-Farnesyl diphosphate + Isopentenyl diphosphate <=> Diphosphate + Geranylgeranyl diphosphate (R02061, EC 2.5.1.29). Catalysed by geranylgeranyl diphosphate synthase, type II: CQ02_07005.

## Reaction sequence 33 (genes listed for only part of it)
(1) D-Fructose 6-phosphate + D-Glyceraldehyde 3-phosphate <=> D-Erythrose 4-phosphate + D-Xylulose 5-phosphate (R01067, EC 2.2.1.1). Catalysed by transketolase: CQ02_05385, CQ02_05390, CQ02_13565.
(2) D-Erythrose 4-phosphate + D-Fructose 6-phosphate <=> Sedoheptulose 7-phosphate + D-Glyceraldehyde 3-phosphate. Reaction R08575. No gene is listed for this step.
(3) Sedoheptulose 7-phosphate + D-Glyceraldehyde 3-phosphate <=> D-Ribose 5-phosphate + D-Xylulose 5-phosphate (R01641, EC 2.2.1.1). Catalysed by transketolase: CQ02_05385, CQ02_05390, CQ02_13565.
(4) D-Xylulose 5-phosphate <=> D-Ribulose 5-phosphate. Reaction R01529. No gene is listed for this step.
(5) D-Ribulose 5-phosphate <=> D-Ribose 5-phosphate. D-Ribose 5-phosphate <=> D-Ribulose 5-phosphate (R01056, EC 5.3.1.6). Catalysed by ribose 5-phosphate isomerase A: CQ02_05095; ribose 5-phosphate isomerase B: CQ02_13575.

## Reaction sequence 34
(1) alpha-D-Glucose <=> alpha-D-Glucose 6-phosphate. Reaction R01786 (CQ02_06885), as in step 1 of reaction sequence 9.
(2) alpha-D-Glucose 6-phosphate <=> D-Glucose 1-phosphate. D-Glucose 1-phosphate <=> alpha-D-Glucose 6-phosphate (R00959, EC 5.4.2.2). Catalysed by phosphoglucomutase: CQ02_12565.
(3) D-Glucose 1-phosphate <=> UDP-glucose. UTP + D-Glucose 1-phosphate <=> Diphosphate + UDP-glucose (R00289, EC 2.7.7.9). Catalysed by UTP--glucose-1-phosphate uridylyltransferase: CQ02_05625.

## Reaction sequence 35
(1) Carbamoyl phosphate + L-Ornithine <=> L-Citrulline. Carbamoyl phosphate + L-Ornithine <=> Orthophosphate + L-Citrulline (R01398, EC 2.1.3.3). Catalysed by ornithine carbamoyltransferase: CQ02_08135.
(2) L-Citrulline + L-Aspartate <=> N-(L-Arginino)succinate. ATP + L-Citrulline + L-Aspartate <=> AMP + Diphosphate + N-(L-Arginino)succinate (R01954, EC 6.3.4.5). Catalysed by argininosuccinate synthase: CQ02_10830.
(3) N-(L-Arginino)succinate <=> L-Arginine + Fumarate. N-(L-Arginino)succinate <=> Fumarate + L-Arginine (R01086, EC 4.3.2.1). Catalysed by argininosuccinate lyase: CQ02_10835.

## Reaction sequence 36
(1) L-Serine <=> O-Acetyl-L-serine. L-Serine + Acetyl-CoA <=> O-Acetyl-L-serine + CoA (R00586, EC 2.3.1.30). Catalysed by serine O-acetyltransferase: CQ02_01340.
(2) O-Acetyl-L-serine + Hydrogen sulfide <=> L-Cysteine. O-Acetyl-L-serine + Hydrogen sulfide <=> L-Cysteine + Acetate (R00897, EC 2.5.1.47). Catalysed by cysteine synthase: CQ02_01190.

## Reaction sequence 37 (genes listed for only part of it)
(1) L-Glutamate <=> L-Glutamyl 5-phosphate. ATP + L-Glutamate <=> ADP + L-Glutamyl 5-phosphate (R00239, EC 2.7.2.11). Catalysed by glutamate 5-kinase: CQ02_06500.
(2) L-Glutamyl 5-phosphate <=> L-Glutamate 5-semialdehyde. L-Glutamate 5-semialdehyde + Orthophosphate + NADP+ <=> L-Glutamyl 5-phosphate + NADPH + H+ (R03313, EC 1.2.1.41). Catalysed by glutamate-5-semialdehyde dehydrogenase: proA (CQ02_06495).
(3) L-Glutamate 5-semialdehyde <=> (S)-1-Pyrroline-5-carboxylate. L-Glutamate 5-semialdehyde <=> (S)-1-Pyrroline-5-carboxylate + H2O (R03314). Non-enzymatic.
(4) (S)-1-Pyrroline-5-carboxylate <=> L-Proline. Reaction R01251. No gene is listed for this step.

## Reaction sequence 38
(1) Acetyl-CoA <=> Acetyl phosphate. Acetyl-CoA + Orthophosphate <=> CoA + Acetyl phosphate (R00230, EC 2.3.1.8). Catalysed by phosphate acetyltransferase: eutD (CQ02_10895).
(2) Acetyl phosphate <=> Acetate. ATP + Acetate <=> ADP + Acetyl phosphate (R00315, EC 2.7.2.1). Catalysed by acetate kinase: CQ02_06005, CQ02_08105.

## Reaction sequence 39 (genes listed for only part of it)
(1) L-Aspartate <=> 4-Phospho-L-aspartate. Reaction R00480 (CQ02_06335, CQ02_07375, CQ02_12060), as in step 1 of reaction sequence 7.
(2) 4-Phospho-L-aspartate <=> L-Aspartate 4-semialdehyde. Reaction R02291 (CQ02_07380), as in step 2 of reaction sequence 7.
(3) L-Aspartate 4-semialdehyde <=> (2S,4S)-4-Hydroxy-2,3,4,5-tetrahydrodipicolinate. Reaction R10147 (CQ02_07370), as in step 3 of reaction sequence 7.
(4) (2S,4S)-4-Hydroxy-2,3,4,5-tetrahydrodipicolinate <=> 2,3,4,5-Tetrahydrodipicolinate. Reaction R04198 (CQ02_09890), as in step 4 of reaction sequence 7. Alternatively: Reaction R04199 (CQ02_09890), as in step 4 of reaction sequence 7.
(5) 2,3,4,5-Tetrahydrodipicolinate <=> N-Succinyl-2-L-amino-6-oxoheptanedioate. Reaction R04365. No gene is listed for this step.
(6) N-Succinyl-2-L-amino-6-oxoheptanedioate <=> N-Succinyl-LL-2,6-diaminoheptanedioate. N-Succinyl-LL-2,6-diaminoheptanedioate + 2-Oxoglutarate <=> N-Succinyl-2-L-amino-6-oxoheptanedioate + L-Glutamate (R04475, EC 2.6.1.17). Catalysed by acetylornithine/N-succinyldiaminopimelate aminotransferase: argD.
(7) N-Succinyl-LL-2,6-diaminoheptanedioate <=> LL-2,6-Diaminoheptanedioate. N-Succinyl-LL-2,6-diaminoheptanedioate + H2O <=> Succinate + LL-2,6-Diaminoheptanedioate (R02734, EC 3.5.1.18). Catalysed by succinyl-diaminopimelate desuccinylase: CQ02_01505, CQ02_08295.
(8) LL-2,6-Diaminoheptanedioate <=> meso-2,6-Diaminoheptanedioate. Reaction R02735 (CQ02_10425), as in step 8 of reaction sequence 7.
(9) meso-2,6-Diaminoheptanedioate <=> L-Lysine. Reaction R00451 (CQ02_10115), as in step 9 of reaction sequence 7.

## Reaction sequence 40 (genes listed for only part of it)
(1) L-Glutamate <=> L-Glutamyl-tRNA(Glu). tRNA(Glu) + L-Glutamate + ATP <=> L-Glutamyl-tRNA(Glu) + Diphosphate + AMP (R05578, EC 6.1.1.24). Catalysed by nondiscriminating glutamyl-tRNA synthetase: CQ02_01335.
(2) L-Glutamyl-tRNA(Glu) <=> (S)-4-Amino-5-oxopentanoate. L-Glutamyl-tRNA(Glu) + NADPH + H+ <=> (S)-4-Amino-5-oxopentanoate + tRNA(Glu) + NADP+ (R04109, EC 1.2.1.70). Catalysed by glutamyl-tRNA reductase: CQ02_07985.
(3) (S)-4-Amino-5-oxopentanoate <=> 5-Aminolevulinate. Reaction R02272. No gene is listed for this step.
(4) 5-Aminolevulinate <=> Porphobilinogen. 2 5-Aminolevulinate <=> Porphobilinogen + 2 H2O (R00036, EC 4.2.1.24). Catalysed by porphobilinogen synthase: CQ02_07970.
(5) Porphobilinogen <=> Hydroxymethylbilane. 4 Porphobilinogen + H2O <=> Hydroxymethylbilane + 4 Ammonia (R00084, EC 2.5.1.61). Catalysed by hydroxymethylbilane synthase: CQ02_07980.
(6) Hydroxymethylbilane <=> Uroporphyrinogen III. Hydroxymethylbilane <=> Uroporphyrinogen III + H2O (R03165, EC 4.2.1.75). Catalysed by uroporphyrinogen-III synthase: CQ02_07975; uroporphyrinogen III methyltransferase / synthase: CQ02_06165.
(7) Uroporphyrinogen III <=> Coproporphyrinogen III. Uroporphyrinogen III <=> Coproporphyrinogen III + 4 CO2 (R03197, EC 4.1.1.37). Catalysed by uroporphyrinogen decarboxylase: CQ02_11480.
(8) Coproporphyrinogen III <=> Protoporphyrinogen IX. Coproporphyrinogen III + 2 S-Adenosyl-L-methionine <=> Protoporphyrinogen IX + 2 CO2 + 2 L-Methionine + 2 5'-Deoxyadenosine (R06895, EC 1.3.98.3). Catalysed by oxygen-independent coproporphyrinogen III oxidase: CQ02_07575.
(9) Protoporphyrinogen IX <=> Protoporphyrin. Protoporphyrinogen IX + 3 Oxygen <=> Protoporphyrin + 3 Hydrogen peroxide (R03222, EC 1.3.3.4). Catalysed by protoporphyrinogen/coproporphyrinogen III oxidase: CQ02_04610.
(10) Protoporphyrin <=> Heme. Protoporphyrin + Fe2+ <=> Heme + 2 H+ (R00310, EC 4.98.1.1). Catalysed by protoporphyrin/coproporphyrin ferrochelatase: CQ02_11475.

## Reaction sequence 41 (genes listed for only part of it)
(1) Cob(II)yrinate a,c diamide <=> Adenosyl cobyrinate a,c diamide. 2 ATP + 2 Cob(II)yrinate a,c diamide + [Reduced NADPH---hemoprotein reductase] <=> 2 Triphosphate + 2 Adenosyl cobyrinate a,c diamide + [Oxidized NADPH---hemoprotein reductase] (R12184, EC 2.5.1.17). Catalysed by cob(I)alamin adenosyltransferase: CQ02_06205.
(2) Adenosyl cobyrinate a,c diamide <=> Adenosyl cobyrinate hexaamide. Adenosyl cobyrinate a,c diamide + 4 L-Glutamine + 4 ATP + 4 H2O <=> Adenosyl cobyrinate hexaamide + 4 L-Glutamate + 4 Orthophosphate + 4 ADP (R05225, EC 6.3.5.10). Catalysed by adenosylcobyric acid synthase: CQ02_06200.
(3) Adenosyl cobyrinate hexaamide <=> Adenosyl cobinamide. ATP + Adenosyl cobyrinate hexaamide + (R)-1-Aminopropan-2-ol <=> ADP + Orthophosphate + Adenosyl cobinamide (R07302, EC 6.3.1.10). Catalysed by adenosylcobinamide-phosphate synthase: CQ02_06120.
(4) Adenosyl cobinamide <=> Adenosyl cobinamide phosphate. Adenosyl cobinamide + ATP <=> Adenosyl cobinamide phosphate + ADP (R05221, EC 2.7.1.156). Catalysed by adenosylcobinamide kinase / adenosylcobinamide-phosphate guanylyltransferase: CQ02_05900. Alternatively: Adenosyl cobinamide + GTP <=> Adenosyl cobinamide phosphate + GDP (R06558, EC 2.7.1.156). Catalysed by adenosylcobinamide kinase / adenosylcobinamide-phosphate guanylyltransferase: CQ02_05900.
  Alternative to steps 3-4: Adenosyl cobyrinate hexaamide <=> Adenosyl cobinamide phosphate. Adenosyl cobyrinate hexaamide + D-1-Aminopropan-2-ol O-phosphate + ATP <=> Adenosyl cobinamide phosphate + ADP + Orthophosphate (R06529, EC 6.3.1.10). Catalysed by adenosylcobinamide-phosphate synthase: CQ02_06120.
(5) Adenosyl cobinamide phosphate <=> Adenosine-GDP-cobinamide. Adenosyl cobinamide phosphate + GTP <=> Adenosine-GDP-cobinamide + Diphosphate (R05222, EC 2.7.7.62). Catalysed by adenosylcobinamide kinase / adenosylcobinamide-phosphate guanylyltransferase: CQ02_05900.
(6) New starting compound: Dimethylbenzimidazole <=> N1-(5-Phospho-alpha-D-ribosyl)-5,6-dimethylbenzimidazole. Reaction R04148. No gene is listed for this step.
(7) N1-(5-Phospho-alpha-D-ribosyl)-5,6-dimethylbenzimidazole <=> alpha-Ribazole. N1-(5-Phospho-alpha-D-ribosyl)-5,6-dimethylbenzimidazole + H2O <=> alpha-Ribazole + Orthophosphate (R04594, EC 3.1.3.73). Catalysed by alpha-ribazole phosphatase: CQ02_05910.
(8) Adenosine-GDP-cobinamide + alpha-Ribazole <=> Cobamide coenzyme. Cobamide coenzyme + GMP <=> Adenosine-GDP-cobinamide + alpha-Ribazole (R05223, EC 2.7.8.26). Catalysed by adenosylcobinamide-GDP ribazoletransferase: CQ02_05905.

## Reaction sequence 42 (genes listed for only part of it)
(1) Acetyl-CoA <=> Pyruvate. Reaction R01196 (CQ02_04325), as in the alternative to steps 1-3 of reaction sequence 30. Alternatively: Reaction R10866 (CQ02_04325), as in the alternative to steps 1-3 of reaction sequence 30.
(2) Pyruvate <=> Phosphoenolpyruvate. ATP + Pyruvate + Orthophosphate <=> AMP + Phosphoenolpyruvate + Diphosphate (R00206, EC 2.7.9.1). Catalysed by pyruvate, orthophosphate dikinase: CQ02_09685.
(3) Phosphoenolpyruvate <=> Oxaloacetate. Reaction R00345. No gene is listed for this step.
  Alternative to steps 2-3: Pyruvate <=> Oxaloacetate. ATP + Pyruvate + HCO3- <=> ADP + Orthophosphate + Oxaloacetate (R00344, EC 6.4.1.1). Catalysed by pyruvate carboxylase: CQ02_05570.
(4) Oxaloacetate <=> (S)-Malate. Reaction R00342. No gene is listed for this step.
(5) (S)-Malate <=> Fumarate. (S)-Malate <=> Fumarate + H2O (R01082, EC 4.2.1.2). Catalysed by fumarate hydratase, class II: CQ02_11545.
(6) Fumarate <=> Succinate. Reaction R02164 or R00402. No gene is listed for this step.
(7) Succinate <=> Succinyl-CoA. Reaction R00405. No gene is listed for this step.
(8) Succinyl-CoA <=> 2-Oxoglutarate. Reaction R01197. No gene is listed for this step.
(9) 2-Oxoglutarate <=> Isocitrate. Reaction R00267 (CQ02_08030), as in step 3 of reaction sequence 14.
(10) Isocitrate <=> cis-Aconitate. Reaction R01900 (CQ02_08400), as in step 2 of reaction sequence 14.
(11) cis-Aconitate <=> Citrate. Reaction R01325 (CQ02_08400), as in step 2 of reaction sequence 14.
(12) Citrate <=> (3S)-Citryl-CoA. Reaction R01322. No gene is listed for this step.
(13) (3S)-Citryl-CoA <=> Oxaloacetate + Acetyl-CoA. Reaction R00354. No gene is listed for this step.

## Reaction sequence 43 (genes listed for only part of it)
(1) Malonyl-[acyl-carrier protein] <=> Malonyl-[acp] methyl ester. Reaction R09543. No gene is listed for this step.
(2) Malonyl-[acp] methyl ester <=> 3-Ketoglutaryl-[acp] methyl ester. Malonyl-[acp] methyl ester + Malonyl-[acyl-carrier protein] <=> 3-Ketoglutaryl-[acp] methyl ester + CO2 + Acyl-carrier protein (R10115, EC 2.3.1.179). Catalysed by 3-oxoacyl-[acyl-carrier-protein] synthase II: CQ02_11425.
(3) 3-Ketoglutaryl-[acp] methyl ester <=> 3-Hydroxyglutaryl-[acp] methyl ester. 3-Ketoglutaryl-[acp] methyl ester + NADPH + H+ <=> 3-Hydroxyglutaryl-[acp] methyl ester + NADP+ (R10116, EC 1.1.1.100). Catalysed by 3-oxoacyl-[acyl-carrier protein] reductase: CQ02_14430.
(4) 3-Hydroxyglutaryl-[acp] methyl ester <=> Enoylglutaryl-[acp] methyl ester. 3-Hydroxyglutaryl-[acp] methyl ester <=> Enoylglutaryl-[acp] methyl ester + H2O (R10117, EC 4.2.1.59). Catalysed by 3-hydroxyacyl-[acyl-carrier-protein] dehydratase: CQ02_12810.
(5) Enoylglutaryl-[acp] methyl ester <=> Glutaryl-[acp] methyl ester. Enoylglutaryl-[acp] methyl ester + NADPH + H+ <=> Glutaryl-[acp] methyl ester + NADP+ (R10118, EC 1.3.1.10). Catalysed by enoyl-[acyl-carrier protein] reductase I: CQ02_05065.
(6) Glutaryl-[acp] methyl ester <=> 3-Ketopimeloyl-[acp] methyl ester. Glutaryl-[acp] methyl ester + Malonyl-[acyl-carrier protein] <=> 3-Ketopimeloyl-[acp] methyl ester + CO2 + Acyl-carrier protein (R10119, EC 2.3.1.179). Catalysed by 3-oxoacyl-[acyl-carrier-protein] synthase II: CQ02_11425.
(7) 3-Ketopimeloyl-[acp] methyl ester <=> 3-Hydroxypimeloyl-[acp] methyl ester. 3-Ketopimeloyl-[acp] methyl ester + NADPH + H+ <=> 3-Hydroxypimeloyl-[acp] methyl ester + NADP+ (R10120, EC 1.1.1.100). Catalysed by 3-oxoacyl-[acyl-carrier protein] reductase: CQ02_14430.
(8) 3-Hydroxypimeloyl-[acp] methyl ester <=> Enoylpimeloyl-[acp] methyl ester. 3-Hydroxypimeloyl-[acp] methyl ester <=> Enoylpimeloyl-[acp] methyl ester + H2O (R10121, EC 4.2.1.59). Catalysed by 3-hydroxyacyl-[acyl-carrier-protein] dehydratase: CQ02_12810.
(9) Enoylpimeloyl-[acp] methyl ester <=> Pimeloyl-[acyl-carrier protein] methyl ester. Enoylpimeloyl-[acp] methyl ester + NADPH + H+ <=> Pimeloyl-[acyl-carrier protein] methyl ester + NADP+ (R10122, EC 1.3.1.10). Catalysed by enoyl-[acyl-carrier protein] reductase I: CQ02_05065.
(10) Pimeloyl-[acyl-carrier protein] methyl ester <=> Pimeloyl-[acyl-carrier protein]. Reaction R09725. No gene is listed for this step.

## Reaction sequence 44 (genes listed for only part of it)
(1) L-Glutamyl-tRNA(Glu) <=> (S)-4-Amino-5-oxopentanoate. Reaction R04109 (CQ02_07985), as in step 2 of reaction sequence 40.
(2) (S)-4-Amino-5-oxopentanoate <=> 5-Aminolevulinate. Reaction R02272. No gene is listed for this step.
(3) 5-Aminolevulinate <=> Porphobilinogen. Reaction R00036 (CQ02_07970), as in step 4 of reaction sequence 40.
(4) Porphobilinogen <=> Hydroxymethylbilane. Reaction R00084 (CQ02_07980), as in step 5 of reaction sequence 40.
(5) Hydroxymethylbilane <=> Uroporphyrinogen III. Reaction R03165 (CQ02_07975, CQ02_06165), as in step 6 of reaction sequence 40.
(6) Uroporphyrinogen III <=> Coproporphyrinogen III. Reaction R03197 (CQ02_11480), as in step 7 of reaction sequence 40.
(7) Coproporphyrinogen III <=> Coproporphyrin III. Coproporphyrinogen III + 3 Oxygen <=> Coproporphyrin III + 3 Hydrogen peroxide (R04178, EC 1.3.3.15). Catalysed by protoporphyrinogen/coproporphyrinogen III oxidase: CQ02_04610.
(8) Coproporphyrin III <=> Fe-coproporphyrin III. Fe-coproporphyrin III + 2 H+ <=> Coproporphyrin III + Fe2+ (R11329, EC 4.99.1.9). Catalysed by protoporphyrin/coproporphyrin ferrochelatase: CQ02_11475.
(9) Fe-coproporphyrin III <=> Heme. Fe-coproporphyrin III + 2 Hydrogen peroxide <=> Heme + 2 CO2 + 4 H2O (R11522, EC 1.3.98.5). Catalysed by hydrogen peroxide-dependent heme synthase: CQ02_10950.

## Reaction sequence 45 (genes listed for only part of it)
(1) Uroporphyrinogen III <=> Precorrin 2. Reaction R03194 (CQ02_06165), as in step 1 of reaction sequence 2.
(2) Precorrin 2 <=> Precorrin 3A. S-Adenosyl-L-methionine + Precorrin 2 <=> S-Adenosyl-L-homocysteine + Precorrin 3A + H+ (R03948, EC 2.1.1.130). Catalysed by precorrin-2/cobalt-factor-2 C20-methyltransferase: CQ02_06175.
(3) Precorrin 3A <=> Precorrin 3B. Reaction R05217. No gene is listed for this step.
(4) Precorrin 3B <=> Precorrin 4. S-Adenosyl-L-methionine + Precorrin 3B <=> S-Adenosyl-L-homocysteine + Precorrin 4 (R05180, EC 2.1.1.131). Catalysed by precorrin-3B C17-methyltransferase / cobalt-factor III methyltransferase: cbiH.
(5) Precorrin 4 <=> Precorrin 5. S-Adenosyl-L-methionine + Precorrin 4 <=> S-Adenosyl-L-homocysteine + Precorrin 5 (R05181, EC 2.1.1.133). Catalysed by precorrin-4/cobalt-precorrin-4 C11-methyltransferase: cbiF.
(6) Precorrin 5 <=> Precorrin 6X. Reaction R05219. No gene is listed for this step.
(7) Precorrin 6X <=> Precorrin 6Y. Precorrin 6Y + NADP+ <=> Precorrin 6X + NADPH + H+ (R05150, EC 1.3.1.54). Catalysed by precorrin-6A/cobalt-precorrin-6A reductase: CQ02_06160.
(8) Precorrin 6Y <=> Precorrin 8X. Reaction R05149. No gene is listed for this step.
(9) Precorrin 8X <=> Hydrogenobyrinate (R05177, EC 5.4.99.61). Catalysed by precorrin-8X/cobalt-precorrin-8 methylmutase: cbiC.
(10) Hydrogenobyrinate <=> Hydrogenobyrinate a,c diamide. Hydrogenobyrinate + 2 L-Glutamine + 2 ATP + 2 H2O <=> Hydrogenobyrinate a,c diamide + 2 Orthophosphate + 2 L-Glutamate + 2 ADP (R05224, EC 6.3.5.9). Catalysed by cobyrinic acid a,c-diamide synthase: CQ02_06115.
(11) Hydrogenobyrinate a,c diamide <=> Cob(II)yrinate a,c diamide. Reaction R05227. No gene is listed for this step.

## Reaction sequence 46
(1) L-Glutamine <=> Carbamoyl phosphate. 2 ATP + L-Glutamine + HCO3- + H2O <=> 2 ADP + Orthophosphate + L-Glutamate + Carbamoyl phosphate (R00575, EC 6.3.5.5). Catalysed by carbamoyl-phosphate synthase large subunit: CQ02_09525; carbamoyl-phosphate synthase small subunit: CQ02_09530.
(2) Carbamoyl phosphate <=> N-Carbamoyl-L-aspartate. Carbamoyl phosphate + L-Aspartate <=> Orthophosphate + N-Carbamoyl-L-aspartate (R01397, EC 2.1.3.2). Catalysed by aspartate carbamoyltransferase catalytic subunit: CQ02_09540.
(3) N-Carbamoyl-L-aspartate <=> (S)-Dihydroorotate. (S)-Dihydroorotate + H2O <=> N-Carbamoyl-L-aspartate (R01993, EC 3.5.2.3). Catalysed by dihydroorotase: CQ02_09535.
(4) (S)-Dihydroorotate <=> Orotate. (S)-Dihydroorotate + NAD+ <=> Orotate + H+ + NADH (R01869, EC 1.3.1.14). Catalysed by dihydroorotate dehydrogenase electron transfer subunit: CQ02_09520; dihydroorotate dehydrogenase (NAD+) catalytic subunit: CQ02_09515.
(5) Orotate + 5-Phospho-alpha-D-ribose 1-diphosphate <=> Orotidine 5'-phosphate. Orotidine 5'-phosphate + Diphosphate <=> Orotate + 5-Phospho-alpha-D-ribose 1-diphosphate (R01870, EC 2.4.2.10). Catalysed by orotate phosphoribosyltransferase: CQ02_09505.
(6) Orotidine 5'-phosphate <=> UMP. Orotidine 5'-phosphate <=> UMP + CO2 (R00965, EC 4.1.1.23). Catalysed by orotidine-5'-phosphate decarboxylase: CQ02_09510.

## Reaction sequence 47 (genes listed for only part of it)
(1) Acetyl-CoA <=> Acetoacetyl-CoA. 2 Acetyl-CoA <=> CoA + Acetoacetyl-CoA (R00238, EC 2.3.1.9). Catalysed by acetyl-CoA C-acetyltransferase: CQ02_07265.
(2) Acetoacetyl-CoA + Acetyl-CoA <=> (S)-3-Hydroxy-3-methylglutaryl-CoA. (S)-3-Hydroxy-3-methylglutaryl-CoA + CoA <=> Acetyl-CoA + H2O + Acetoacetyl-CoA (R01978, EC 2.3.3.10). Catalysed by hydroxymethylglutaryl-CoA synthase: CQ02_07270.
(3) (S)-3-Hydroxy-3-methylglutaryl-CoA <=> (R)-Mevalonate. Reaction R02082. No gene is listed for this step.
(4) (R)-Mevalonate <=> (R)-5-Phosphomevalonate. ATP + (R)-Mevalonate <=> ADP + (R)-5-Phosphomevalonate (R02245, EC 2.7.1.36). Catalysed by mevalonate kinase: CQ02_00055.
(5) (R)-5-Phosphomevalonate <=> (R)-5-Diphosphomevalonate. ATP + (R)-5-Phosphomevalonate <=> ADP + (R)-5-Diphosphomevalonate (R03245, EC 2.7.4.2). Catalysed by phosphomevalonate kinase: CQ02_00065.
(6) (R)-5-Diphosphomevalonate <=> Isopentenyl diphosphate. ATP + (R)-5-Diphosphomevalonate <=> ADP + Orthophosphate + Isopentenyl diphosphate + CO2 (R01121, EC 4.1.1.33). Catalysed by diphosphomevalonate decarboxylase: CQ02_00060.
(7) Isopentenyl diphosphate <=> Dimethylallyl diphosphate. Reaction R01123 (CQ02_07110), as in step 8 of reaction sequence 11.

## Reaction sequence 48 (genes listed for only part of it)
(1) IMP <=> Xanthosine 5'-phosphate. Reaction R01130. No gene is listed for this step.
(2) Xanthosine 5'-phosphate <=> GMP. ATP + Xanthosine 5'-phosphate + Ammonia <=> AMP + Diphosphate + GMP (R01230, EC 6.3.5.2). Catalysed by GMP synthase (glutamine-hydrolysing): CQ02_05680. Alternatively: ATP + Xanthosine 5'-phosphate + L-Glutamine + H2O <=> AMP + Diphosphate + GMP + L-Glutamate (R01231, EC 6.3.5.2). Catalysed by GMP synthase (glutamine-hydrolysing): CQ02_05680.
(3) GMP <=> GDP. ATP + GMP <=> ADP + GDP (R00332, EC 2.7.4.8). Catalysed by guanylate kinase: CQ02_09485.
(4) GDP <=> GTP. ATP + GDP <=> ADP + GTP (R00330, EC 2.7.4.6). Catalysed by nucleoside-diphosphate kinase: CQ02_10000.

## Reaction sequence 49
(1) Chorismate <=> Prephenate (R01715, EC 5.4.99.5). Catalysed by chorismate mutase: CQ02_09985; 3-deoxy-7-phosphoheptulonate synthase / chorismate mutase: CQ02_08195.
(2) Prephenate <=> Phenylpyruvate. Prephenate <=> Phenylpyruvate + H2O + CO2 (R01373, EC 4.2.1.51). Catalysed by prephenate dehydratase: CQ02_07875.
(3) Phenylpyruvate <=> L-Phenylalanine. L-Phenylalanine + 2-Oxoglutarate <=> Phenylpyruvate + L-Glutamate (R00694, EC 2.6.1.1, 2.6.1.9). Catalysed by aspartate aminotransferase: CQ02_09840; histidinol-phosphate aminotransferase: CQ02_09980.

## Reaction sequence 50
(1) Chorismate <=> Prephenate. Reaction R01715 (CQ02_09985, CQ02_08195), as in step 1 of reaction sequence 49.
(2) Prephenate <=> 3-(4-Hydroxyphenyl)pyruvate. Prephenate + NAD+ <=> 3-(4-Hydroxyphenyl)pyruvate + CO2 + NADH + H+ (R01728, EC 1.3.1.12). Catalysed by prephenate dehydrogenase: CQ02_09975.
(3) 3-(4-Hydroxyphenyl)pyruvate <=> L-Tyrosine. L-Tyrosine + 2-Oxoglutarate <=> 3-(4-Hydroxyphenyl)pyruvate + L-Glutamate (R00734, EC 2.6.1.1, 2.6.1.9). Catalysed by aspartate aminotransferase: CQ02_09840; histidinol-phosphate aminotransferase: CQ02_09980.

## Reaction sequence 51 (genes listed for only part of it)
(1) L-Glutamate <=> 4-Aminobutanoate. L-Glutamate <=> 4-Aminobutanoate + CO2 (R00261, EC 4.1.1.15). Catalysed by glutamate decarboxylase: CQ02_12350.
(2) 4-Aminobutanoate <=> Succinate semialdehyde. Reaction R01648 or R10178. No gene is listed for this step.
(3) Succinate semialdehyde <=> Succinate. Succinate semialdehyde + NAD+ + H2O <=> Succinate + NADH + H+ (R00713, EC 1.2.1.16). Catalysed by succinate-semialdehyde dehydrogenase / glutarate-semialdehyde dehydrogenase: gabD (CQ02_04785). Alternatively: Succinate semialdehyde + NADP+ + H2O <=> Succinate + NADPH + H+ (R00714, EC 1.2.1.16, 1.2.1.79). Catalysed by succinate-semialdehyde dehydrogenase / glutarate-semialdehyde dehydrogenase: gabD.

## Reaction sequence 52 (genes listed for only part of it)
(1) Pyruvate <=> (R)-2-Methylmalate. Reaction R07399. No gene is listed for this step.
(2) (R)-2-Methylmalate <=> 2-Methylmaleate. (R)-2-Methylmalate <=> 2-Methylmaleate + H2O (R03896, EC 4.2.1.35). Catalysed by 3-isopropylmalate/(R)-2-methylmalate dehydratase large subunit: CQ02_10270; 3-isopropylmalate/(R)-2-methylmalate dehydratase small subunit: leuD.
(3) 2-Methylmaleate <=> D-erythro-3-Methylmalate. 2-Methylmaleate + H2O <=> D-erythro-3-Methylmalate (R03898, EC 4.2.1.35). Catalysed by 3-isopropylmalate/(R)-2-methylmalate dehydratase large subunit: CQ02_10270; 3-isopropylmalate/(R)-2-methylmalate dehydratase small subunit: leuD.
(4) D-erythro-3-Methylmalate <=> 2-Oxobutanoate. 2-Oxobutanoate + CO2 + NADH + H+ <=> D-erythro-3-Methylmalate + NAD+ (R00994, EC 1.1.1.85). Catalysed by 3-isopropylmalate dehydrogenase: CQ02_10265.

## Reaction sequence 53
(1) L-Methionine <=> S-Adenosyl-L-methionine. Orthophosphate + Diphosphate + S-Adenosyl-L-methionine <=> ATP + L-Methionine + H2O (R00177, EC 2.5.1.6). Catalysed by S-adenosylmethionine synthetase: CQ02_08535.

Name of this pathway: Metabolic pathways - Listeria monocytogenes NE dc2014
KEGG pathway lmok01100
